One subsystem of AGORA2 Bifidobacterium breve MCC 1128, a genome-scale metabolic model of Bifidobacterium breve MCC 1128, version 2.01: 11 reactions and 10 genes.

1. adenylsuccinate lyase, EC 4.3.2.2
   N6-(1,2-Dicarboxyethyl)-AMP <-> AMP + Fumarate  (cytosol)
   Genes: BBM1128_RS06345

2. adenylosuccinate lyase, EC 4.3.2.2
   (S)-2-[5-Amino-1-(5-phospho-D-ribosyl)imidazole-4-carboxamido]succinate <-> 5-Amino-1-(5-Phospho-D-ribosyl)imidazole-4-carboxamide + Fumarate  (cytosol)
   Genes: BBM1128_RS06345

3. Phosphoribosylaminoimidazolecarboxamide Formyltransferase, EC 2.1.2.3
   10-Formyltetrahydrofolate + 5-Amino-1-(5-Phospho-D-ribosyl)imidazole-4-carboxamide <-> 5-Formamido-1-(5-phospho-D-ribosyl)imidazole-4-carboxamide + 5,6,7,8-Tetrahydrofolate  (cytosol)
   Genes: BBM1128_RS07080 and BBM1128_RS07080

4. IMP Cyclohydrolase, EC 2.1.2.3, 3.5.4.10
   Water + IMP <-> 5-Formamido-1-(5-phospho-D-ribosyl)imidazole-4-carboxamide  (cytosol)
   Genes: BBM1128_RS07080 and BBM1128_RS07080

5. Glutamine Phosphoribosyldiphosphate Amidotransferase, EC 2.4.2.14
   L-glutamine + Water + 5-Phospho-alpha-D-ribose 1-diphosphate -> L-glutamate + Diphosphate + 5-Phospho-beta-D-ribosylamine  (cytosol)
   Genes: BBM1128_RS08410

6. phosphoribosylglycinamide synthetase, EC 6.3.4.13
   ATP + Glycine + 5-Phospho-beta-D-ribosylamine -> ADP + N1-(5-Phospho-D-ribosyl)glycinamide + proton + hydrogenphosphate  (cytosol)
   Genes: BBM1128_RS08400

7. GAR transformylase-T, EC 2.1.2.-
   ATP + Formate + N1-(5-Phospho-D-ribosyl)glycinamide -> ADP + N2-Formyl-N1-(5-phospho-D-ribosyl)glycinamide + proton + hydrogenphosphate  (cytosol)
   Genes: BBM1128_RS08480

8. Phosphoribosylformylglycinamidine Synthase, EC 6.3.5.3
   ATP + N2-Formyl-N1-(5-phospho-D-ribosyl)glycinamide + L-glutamine + Water -> ADP + 2-(Formamido)-N1-(5-phospho-D-ribosyl)acetamidine + L-glutamate + proton + hydrogenphosphate  (cytosol)
   Genes: BBM1128_RS08470 and unknown gene and BBM1128_RS08470

9. phosphoribosylaminoimidazole synthase, EC 6.3.3.1
   ATP + 2-(Formamido)-N1-(5-phospho-D-ribosyl)acetamidine -> ADP + 5-amino-1-(5-phospho-D-ribosyl)imidazole + 2 proton + hydrogenphosphate  (cytosol)
   Genes: BBM1128_RS08405

10. Phosphoribosylaminoimidazole carboxylase, EC 4.1.1.21
   5-amino-1-(5-phospho-D-ribosyl)imidazole + ATP + Bicarbonate -> 5-amino-1-(5-phospho-D-ribosyl)imidazole-4-carboxylate + ADP + proton + hydrogenphosphate  (cytosol)
   Genes: BBM1128_RS10430 and BBM1128_RS10435

11. phosphoribosylaminoimidazolesuccinocarboxamide synthase, EC 6.3.2.6
   5-amino-1-(5-phospho-D-ribosyl)imidazole-4-carboxylate + L-aspartate + ATP -> (S)-2-[5-Amino-1-(5-phospho-D-ribosyl)imidazole-4-carboxamido]succinate + ADP + proton + hydrogenphosphate  (cytosol)
   Genes: BBM1128_RS08475

Genes: BBM1128_RS06345, BBM1128_RS07080, BBM1128_RS10430, BBM1128_RS10435, BBM1128_RS08480, BBM1128_RS08410, BBM1128_RS08400, BBM1128_RS08405, BBM1128_RS08475, BBM1128_RS08470

Subsystem: Purine synthesis